Pentose phosphate pathway - Pseudomonas sp. SGAir0191
KEGG pathway pssg00030
Organism: Pseudomonas sp. SGAir0191
The steps and any description are KEGG's general ones. This genome's genes are matched to them by orthology.
Only part of this genome's gene assignments is listed here.
Class: Metabolism > Carbohydrate metabolism

The pentose phosphate pathway is a process of glucose turnover that produces NADPH as reducing equivalents and pentoses as essential parts of nucleotides. There are two different phases in the pathway. One is irreversible oxidative phase in which glucose-6P is converted to ribulose-5P by oxidative decarboxylation, and NADPH is generated. The other is reversible non-oxidative phase in which phosphorylated sugars are interconverted to generate xylulose-5P, ribulose-5P, and ribose-5P. Phosphoribosyl pyrophosphate (PRPP) formed from ribose-5P is an activated compound used in the biosynthesis of histidine and purine/pyrimidine nucleotides. This pathway map also shows the Entner-Doudoroff pathway where 6-P-gluconate is dehydrated and then cleaved into pyruvate and glyceraldehyde-3P.

Pentose phosphate pathway, oxidative phase, glucose-6P => ribulose-5P (module M00006, partly present):
1) beta-D-Glucose 6-phosphate => D-Glucono-1,5-lactone 6-phosphate. Reaction R02736 or R10907.
2) D-Glucono-1,5-lactone 6-phosphate => 6-Phospho-D-gluconate. Reaction R02035.
3) 6-Phospho-D-gluconate => D-Ribulose 5-phosphate. 6-Phospho-D-gluconate + NADP+ <=> D-Ribulose 5-phosphate + CO2 + NADPH + H+ (R01528, EC 1.1.1.44). Catalysed by 6-phosphogluconate dehydrogenase: gnd (CWR53_13980). Alternatively: 6-Phospho-D-gluconate + NAD+ <=> D-Ribulose 5-phosphate + CO2 + NADH + H+ (R10221, EC 1.1.1.343). Catalysed by 6-phosphogluconate dehydrogenase: gnd.

Further reactions:
D-Gluconic acid => 6-Phospho-D-gluconate. ATP + D-Gluconic acid <=> ADP + 6-Phospho-D-gluconate (R01737, EC 2.7.1.12). Catalysed by gluconokinase: CWR53_09970.
